pyruvate fermentation to butanol II (engineered) in Acidaminococcus fermentans DSM 20731
Subsystem of Generated by homology with MetaCyc database (JunGeng/Microbiota-D3), a genome-scale metabolic model of Acidaminococcus fermentans DSM 20731. It holds 4 reactions and 7 genes.

1. butanol dehydrogenase;butyraldehyde reductase (RXN-161)
   butan-1-ol + NAD+ <-> butan-1-al + NADH + H+  (system)
   Genes: ACFER_RS00310 or ACFER_RS02745

2. acetyl-CoA C-acetyltransferase;acetoacetyl-CoA thiolase;acetyl-CoA acetyltransferase;acetoacetyl-CoA beta-ketothiolase (ACETYL-COA-ACETYLTRANSFER-RXN), EC 2.3.1.9
   2 acetyl-CoA <-> acetoacetyl-CoA + CoA  (system)
   Genes: ACFER_RS01975 or ACFER_RS07525

3. (S)-3-hydroxybutyryl-CoA dehydrogenase;hydroxybutyryl-coA dehydrogenase;(S)-3-hydroxybutanoyl-CoA dehydrogeanse (RXN-11662), EC 1.1.1.35
   NAD+ + (S)-3-hydroxybutanoyl-CoA <-> acetoacetyl-CoA + NADH + H+  (system)
   Genes: ACFER_RS07515

4. crotonyl-CoA hydratase;(S)-3-hydroxybutanoyl-CoA hydratase;crotonase;(S)-3-hydroxybutanoyl-CoA hydro-lyase (crotonoyl-CoA-forming);3-hydroxybutyryl-CoA dehydratase (RXN-11667), EC 4.2.1.150
   (S)-3-hydroxybutanoyl-CoA <-> crotonyl-CoA + H2O  (system)
   Genes: ACFER_RS02900 or ACFER_RS07510

Genes: ACFER_RS00310, ACFER_RS02745, ACFER_RS01975, ACFER_RS07525, ACFER_RS02900, ACFER_RS07510, ACFER_RS07515